Sphingolipid metabolism in Enterococcus faecium EnGen0319
Subsystem of AGORA2 Enterococcus faecium EnGen0319, a genome-scale metabolic model of Enterococcus faecium EnGen0319, version 2.01. It holds 6 reactions and 9 genes.

reaction | equation | compartment | EC | gene rule | PMID
AGAGGCERH: N-Acetyl-D-galactosaminyl-(N-acetylneuraminyl)-D-galactosyl-D-glucosylceramide Hydrolase | N-Acetyl-D-galactosaminyl-1,4-beta-N-acetylneuraminyl-2,3-alpha-D- galactosyl-1,4-beta-D-glucosylceramide + H2O ⇌ N-acetylneuraminate + GA2 | cytosol | - | UKK_RS06990 or UKK_RS05580 or UKK_RS18530 or UKK_RS11400 or WP_002296776.1 or WP_002287583.1 or UKK_RS06815 | -
DGALGCH: (N-Acetylneuraminyl)-D-galactosyl-D-glucosylceramide hydrolase | beta-D-Galactosyl-1,4-beta-D-glucosylceramide + N-acetylneuraminate ⇌ alpha-N-acetylneuraminosyl-(2->3)-beta-D-galactosyl-(1->4)-beta-D-glucosylceramide(1-) + H2O | cytosol | - | WP_002287583.1 or UKK_RS06815 or UKK_RS11400 or WP_002296776.1 or UKK_RS06990 or UKK_RS05580 or UKK_RS18530 | -
BGBGCGH: beta-D-Galactosyl-1,4-beta-D-glucosylceramide galactohydrolase | beta-D-Galactosyl-1,4-beta-D-glucosylceramide + H2O ⇌ D-Galactose + D-glucosyl-N-acylsphingosine | cytosol | - | E6A31_RS07475 | -
BGSLGCGH: beta-D-Galactosyl-1,4-beta-D-glucosylceramide galactohydrolase | beta-D-Galactosyl-1,4-beta-D-glucosylceramide + H2O ⇌ beta D-Galactose + D-glucosyl-N-acylsphingosine | cytosol | - | E6A31_RS07475 | -
NEU21: Sialidase, Cytosol (Neu2) | N-acetylneuraminosyl-D-galactosyl-N-acetyl-D-galactosaminyl-(N-acetylneuraminosyl)-D-galactosyl-D-glucosylceramide dianion + H2O → N-acetylneuraminate + ganglioside GM1 | cytosol | - | UKK_RS11400 or WP_002296776.1 or WP_002287583.1 or UKK_RS06815 or UKK_RS06990 or UKK_RS05580 or UKK_RS18530 | -
SERPT: Serine C-Palmitoyltransferase | H+ + Palmitoyl-CoA (n-C16:0CoA) + L-serine → (2S)-1-hydroxy-3-oxooctadecan-2-aminium + CO2 + CoA | cytosol | 2.3.1.50 | pflB | -